L-lysine fermentation to acetate and butanoate in an organism or community that the file does not name
Subsystem of IAI1 (AuReMe/MeneVal), a genome-scale metabolic model of an organism or community that the file does not name. It holds 4 reactions and 13 genes.

- ATP + acetate ⇌ ADP + acetyl phosphate in the cytosol. propionate kinase/acetate kinase C, anaerobic, encoded by (ECIAI1_3264) or (ECIAI1_2371) or (ECIAI1_1922).
- phosphate + acetyl-CoA ⇌ acetyl phosphate + CoA in the cytosol. putative fused malic enzyme oxidoreductase; putative phosphotransacetylase, encoded by (ECIAI1_2372) or (ECIAI1_2506) or (ECIAI1_2591) or (ECIAI1_2511).
- 2 acetyl-CoA ⇌ CoA + acetoacetyl-CoA in the cytosol. Acetyl-CoA acetyltransferase, encoded by (ECIAI1_2954) or (ECIAI1_4038) or (ECIAI1_1397) or (ECIAI1_2419) or (ECIAI1_1489 and ECIAI1_2954).
- L-lysine → L-β-lysine in the cytosol. L-Lysine 2,3-aminomutase, encoded by ECIAI1_4381.